Xylene degradation in Dechloromonas aromatica RCB
Subsystem of Dechloromonas_aromatica_RCB_SEED_model (elenagasl/regolith-fertilization-models), a genome-scale metabolic model of Dechloromonas aromatica RCB. It holds 10 reactions and 10 genes.
The model file names no subsystems; reactions are grouped by the subsystem or pathway that their identifiers have in BiGG, VMH, KEGG or MetaCyc, so a group may be only a fragment of its pathway.

- NADH + O2 + H+ + o-Toluate <=> NAD + 1,2-Dihydroxy-6-methylcyclohexa-3,5-dienecarboxylate in the cytosol_0. rxn03728 (EC 1.14.12.-), encoded by fig|159087.6.peg.4055.
- Pyruvate + Propanal <=> 4-Hydroxy-2-oxohexanoate in the cytosol_0. 4-hydroxy-2-oxopentanoate aldolase(p-xylene) (EC 4.1.3.-, 4.1.3.39, 4.1.3.43), encoded by fig|159087.6.peg.3766 or fig|159087.6.peg.905 or fig|159087.6.peg.1346 or fig|159087.6.peg.3220 or fig|159087.6.peg.3793.
- NADH + O2 + H+ + m-toluate <=> NAD + 1,2-Dihydroxy-3-methylcyclohexa-3,5-dienecarboxylate in the cytosol_0. benzoate 1,2-dioxygenase (EC 1.14.12.-), encoded by fig|159087.6.peg.4055.
- O2 + 4-Methylcatechol <=> H+ + 2-Hydroxy-5-methyl-cis,cis-muconic semialdehyde in the cytosol_0. 4-Methylcatechol:oxygen 2,3-oxidoreductase(decyclizing) (EC 1.13.11.2), encoded by fig|159087.6.peg.3790 or fig|159087.6.peg.2755 or fig|159087.6.peg.3773.
- NADH + O2 + H+ + Toluate <=> NAD + 4-Methylcyclohexa-3,5-diene-1,2-cis-diol-1-carboxylic acid in the cytosol_0. benzoate 1,2-dioxygenase (EC 1.14.12.-), encoded by fig|159087.6.peg.4055.
- NADPH + O2 + H+ + Toluate <=> NADP + 4-Methylcyclohexa-3,5-diene-1,2-cis-diol-1-carboxylic acid in the cytosol_0. rxn03603 (EC 1.14.12.-), encoded by fig|159087.6.peg.4055.
- H2O + 2-Hydroxy-6-oxo-7-methylocta-2,4-dienoate <=> H+ + Oxopent-4-enoate + Isobutyrate in the cytosol_0. 2-Hydroxy-6-oxo-7-methylocta-2,4-dienoate acylhydrolase (EC 3.7.1.-), encoded by fig|159087.6.peg.1669.
- Acetate + H+ + Oxopent-4-enoate <=> H2O + 2-Hydroxy-6-oxo-hept-2,4-dienoate in the cytosol_0. 2-hydroxymuconic semi-aldehyde (m-xylene) (EC 3.7.1.-), encoded by fig|159087.6.peg.1669.
- O2 + 3-Methylcatechol <=> H+ + 2-Hydroxy-6-oxo-hept-2,4-dienoate in the cytosol_0. 3-Methylcatechol:oxygen 2,3-oxidoreductase(decyclizing) (EC 1.13.11.2), encoded by fig|159087.6.peg.2755 or fig|159087.6.peg.3790 or fig|159087.6.peg.3773.
- NADH + O2 + H+ + p-Cumate <=> NAD + cis-2,3-Dihydroxy-2,3-dihydro-p-cumate in the cytosol_0. rxn03561 (EC 1.13.11.-, 1.14.12.-, 1.14.12.25), encoded by fig|159087.6.peg.4055.